Secondary transporters in an organism or community that the file does not name
Subsystem of SRR9220428.asm1 (Gibbons-Lab/2021_microbiome_course_data), a genome-scale metabolic model of an organism or community that the file does not name. It holds 7 reactions and 10 genes.
The model file names no subsystems; reactions are grouped by the subsystem or pathway that their identifiers have in BiGG, VMH, KEGG or MetaCyc, so a group may be only a fragment of its pathway.

reaction | equation | compartment | EC | gene rule | PMID
CAt6 | Calcium [cytosol] + Sodium [extracellular space] ⇌ Calcium [extracellular space] + Sodium [cytosol] | several | - | k141_162_223 | -
2-dehydro-3-deoxy-D-gluconate transport via proton symport, reversible | 2-Dehydro-3-deoxy-D-gluconate [extracellular space] + H+ [extracellular space] → 2-Dehydro-3-deoxy-D-gluconate [cytosol] + H+ [cytosol] | several | - | k141_140_61 | -
NAt6 | H+ [extracellular space] + Sodium [extracellular space] → H+ [cytosol] + Sodium [cytosol] | several | - | k141_135_8 or k141_162_277 | -
D sorbitol transport in via proton symport | H+ [extracellular space] + D-Sorbitol [extracellular space] → H+ [cytosol] + D-Sorbitol [cytosol] | several | - | k141_62_62 | -
XANt3 | Uracil [extracellular space] + Xanthine [extracellular space] → Uracil [cytosol] + Xanthine [cytosol] | several | - | k141_108_57 | -
Major Facilitator(MFS) TCDB:2.A.18.6.3 | L-Aspartate [extracellular space] + Sodium [extracellular space] → L-Aspartate [cytosol] + Sodium [cytosol] | several | - | k141_151_61 or k141_178_170 or k141_62_58 | -
Major Facilitator(MFS) TCDB:2.A.1.14.6 | Sodium [extracellular space] + Phosphate [extracellular space] → Sodium [cytosol] + Phosphate [cytosol] | several | - | k141_151_126 | -